One subsystem of SRR9222241.asm1 (Gibbons-Lab/2021_microbiome_course_data), a genome-scale metabolic model of an organism or community that the file does not name: 4 reactions and 4 genes.
The model file names no subsystems; reactions are grouped by the subsystem or pathway that their identifiers have in BiGG, VMH, KEGG or MetaCyc, so a group may be only a fragment of its pathway.

- L-Malate + Nicotinamide adenine dinucleotide → CO2 + Nicotinamide adenine dinucleotide - reduced + Pyruvate in the cytosol. Malic enzyme (NAD) (EC 1.1.1.38, 1.1.1.39), encoded by k79_83_77.
- L-Malate + Nicotinamide adenine dinucleotide phosphate → CO2 + Nicotinamide adenine dinucleotide phosphate - reduced + Pyruvate in the cytosol. Malic enzyme (NADP) (EC 1.1.1.40), encoded by k79_83_77.
- H2O + Diphosphate → H+ + 2 Phosphate in the cytosol. Inorganic diphosphatase (EC 3.6.1.1), encoded by k79_113_163 or k79_32_38 or k79_50_4.
- H2O + Inorganic triphosphate → H+ + Phosphate + Diphosphate in the cytosol. Inorganic triphosphatase (EC 3.6.1.25), encoded by k79_113_163 or k79_50_4.

Genes: k79_83_77, k79_113_163, k79_32_38, k79_50_4

Subsystem: Anaplerotic Reactions